Drug metabolism - cytochrome P450 in Bacillus tuaregi
Subsystem of 1816695.3 (emmamglass/ProbioticsAndWomensHealth), a genome-scale metabolic model of Bacillus tuaregi. It holds 4 reactions and 6 genes.
The model file names no subsystems; reactions are grouped by the subsystem or pathway that their identifiers have in BiGG, VMH, KEGG or MetaCyc, so a group may be only a fragment of its pathway.
Identifiers like dja:HY57_09920 are KEGG genes, often of other species, which seem to stand in for this genome's matching genes.

- Aldophosphamide + GSH ⇌ 4-Glutathionyl cyclophosphamide + H2O in the cytosol. 4-Glutathionyl Cyclophosphamide Hydrolase (EC 2.5.1.18), encoded by dja:HY57_09920 or sar:SAR0971.
- 2-Phenyl-1,3-propanediol monocarbamate + NAD ⇌ 3-Carbamoyl-2-phenylpropionaldehyde + NADH + H+ in the cytosol. 2-phenyl-1,3-propanediol monocarbamate:NAD+ oxidoreductase (EC 1.1.1.1), encoded by efl:EF62_0496 or beo:BEH_25310 or btro:FJR70_10400 or aamy:GFC30_353.
- 4-Hydroxy-5-phenyltetrahydro-1,3-oxazin-2-one + NAD → 5-Phenyl-1,3-oxazinane-2,4-dione + NADH + H+ in the cytosol. 4-hydroxy-5-phenyltetrahydro-1,3-oxazin-2-one:NAD+ oxidoreductase (EC 1.1.1.1), encoded by efl:EF62_0496 or beo:BEH_25310 or btro:FJR70_10400 or aamy:GFC30_353.
- NADH + H+ + Aldophosphamide ⇌ Alcophosphamide + NAD in the cytosol. alcophosphamide:NAD+ oxidoreductase (EC 1.1.1.1), encoded by efl:EF62_0496 or beo:BEH_25310 or btro:FJR70_10400 or aamy:GFC30_353.